Asul (TANG-Wentao/SRP_MetabolicModel): Transport, extracellular
Organism: an organism or community that the file does not name
3 reactions and 2 genes.
The model file names no subsystems; reactions are grouped by the subsystem or pathway that their identifiers have in BiGG, VMH, KEGG or MetaCyc, so a group may be only a fragment of its pathway.

reaction | equation | compartment | EC | gene rule | PMID
rxn05209_c0: Proton sodium antiport | H+ [cytosol] + Na+ [extracellular space] <=> Na+ [cytosol] + H+ [extracellular space] | several | - | ASULF_RS09525 | -
rxn05469_c0: pyruvate reversible transport via proton symport | Pyruvate [extracellular space] + H+ [extracellular space] => H+ [cytosol] + Pyruvate [cytosol] | several | - | - | -
rxn05602_c0: L-lactate reversible transport via proton symport | L-Lactate [extracellular space] + H+ [extracellular space] <=> H+ [cytosol] + L-Lactate [cytosol] | several | - | ASULF_RS11280 | -